heat_YPD_2 (sysyboom/iCNG99): Fatty acid biosynthesis
Organism: an organism or community that the file does not name
74 reactions.
The model file names no subsystems; reactions are grouped by the subsystem or pathway that their identifiers have in BiGG, VMH, KEGG or MetaCyc, so a group may be only a fragment of its pathway.

1. Acetyl-CoA:carbon-dioxide ligase (ADP-forming)
   H2CO3 + ATP + Acetyl-CoA → Phosphate + Malonyl-CoA + H+ + ADP  (cytosol)

2. malonyl-ACP:[acyl-carrier-protein] transferase
   Malonyl-CoA + 2 H+ + ACP → Malonyl-acyl-carrierprotein- + CoA  (cytosol)

3. 3oxoacyl-acp synthase (c18:0)
   Malonyl-acyl-carrierprotein- + hexadecanoyl-acp → H+ + CO2 + ACP + 3-Oxostearoyl-[acp]  (cytosol)

4. acetyl-CoA:[acyl-carrier-protein] S-acetyltransferase
   H+ + ACP + Acetyl-CoA → CoA + Acetyl-ACP  (cytosol)

5. Acyl-[acyl-carrier-protein]:malonyl-[acyl-carrier-protein]
   Malonyl-acyl-carrierprotein- + Acetyl-ACP → H+ + CO2 + ACP + Acetoacetyl-ACP  (cytosol)

6. (3R)-3-Hydroxybutanoyl-[acyl-carrier protein]:NADP+ oxidoreductase
   NADPH + H+ + Acetoacetyl-ACP → NADP + (R)-3-Hydroxybutanoyl-[acyl-carrier protein]  (cytosol)

7. (3R)-3-Hydroxybutanoyl-[acyl-carrier-protein] hydro-lyase
   (R)-3-Hydroxybutanoyl-[acyl-carrier protein] → H2O + But-2-enoyl-[acyl-carrier protein]  (cytosol)

8. 3oxoacyl-acp reductase (c18:0)
   NADPH + H+ + 3-Oxostearoyl-[acp] → NADP + 3-Hydroxystearoyl-[acp]  (cytosol)

9. 3hydroxyacyl-acp dehydratase (c18:0)
   3-Hydroxystearoyl-[acp] → H2O + (2E)-Octadecenoyl-[acp]  (cytosol)

10. rxn07579
   NADH + H+ + (2E)-Octadecenoyl-[acp] → Stearoyl-[acyl-carrier protein] + NAD  (cytosol)

11. Acyl-[acyl-carrier-protein],hydrogen-donor:oxygen oxidoreductase
   2 Reducedferredoxin + O2 + Stearoyl-[acyl-carrier protein] → 2 Oxidizedferredoxin + Octadecenoyl-ACP + 2 H2O  (cytosol)

12. Oleoyl-[acyl-carrier-protein] hydrolase
   Octadecenoyl-ACP + H2O → 2 H+ + ACP + Oleate  (cytosol)

13. fatty-acyl-ACP hydrolase
   Stearoyl-[acyl-carrier protein] + H2O → ocdca + 2 H+ + ACP  (cytosol)

14. dodecanoyl-[acyl-carrier-protein]:malonyl-[acyl-carrier-protein]
   Malonyl-acyl-carrierprotein- + Dodecanoyl-ACP → H+ + CO2 + ACP + 3-oxotetradecanoyl-acp  (cytosol)

15. (3R)-3-Hydroxytetradecanoyl-[acyl-carrier-protein]:NADP+
   NADPH + H+ + 3-oxotetradecanoyl-acp → NADP + HMA  (cytosol)

16. (3R)-3-Hydroxypalmitoyl-[acyl-carrier-protein] hydro-lyase
   HMA → (2E)-Tetradecenoyl-[acp] + H2O  (cytosol)

17. Tetradecanoyl-[acyl-carrier protein]:malonyl-CoA
   (2E)-Tetradecenoyl-[acp] + NADPH + H+ → Myristoyl-ACP + NADP  (cytosol)

18. Tetradecanoyl-[acyl-carrier protein]:malonyl-[acyl-carrier-protein]
   Myristoyl-ACP + Malonyl-acyl-carrierprotein- → H+ + CO2 + ACP + 3-oxohexadecanoyl-acp  (cytosol)

19. butyryl-[acyl-carrier protein]:malonyl-[acyl-carrier-protein]
   Malonyl-acyl-carrierprotein- + Butyryl-ACP → H+ + CO2 + ACP + 3-Oxohexanoyl-[acp]  (cytosol)

20. hexanoyl-[acyl-carrier protein]:malonyl-[acyl-carrier-protein]
   Malonyl-acyl-carrierprotein- + Hexanoyl-ACP → H+ + CO2 + ACP + 3-oxooctanoyl-acp  (cytosol)

21. (3R)-3-Hydroxyoctanoyl-[acyl-carrier-protein]:NADP+ oxidoreductase
   NADPH + H+ + 3-oxooctanoyl-acp → NADP + (R)-3-Hydroxyoctanoyl-[acyl-carrier protein]  (cytosol)

22. (3R)-3-Hydroxybutanoyl-[acyl-carrier-protein] hydro-lyase
   (R)-3-Hydroxyoctanoyl-[acyl-carrier protein] → (2E)-Octenoyl-[acp] + H2O  (cytosol)

23. Octanoyl-[acyl-carrier protein]:malonyl-CoA
   (2E)-Octenoyl-[acp] + NADPH + H+ → Octanoyl-ACP + NADP  (cytosol)

24. Octanoyl-[acyl-carrier protein]:malonyl-[acyl-carrier-protein]
   Octanoyl-ACP + Malonyl-acyl-carrierprotein- → H+ + CO2 + ACP + 3-oxodecanoyl-acp  (cytosol)

25. (3R)-3-Hydroxydecanoyl-[acyl-carrier-protein]:NADP+ oxidoreductase
   NADPH + H+ + 3-oxodecanoyl-acp → NADP + (R)-3-Hydroxydecanoyl-[acyl-carrier protein]  (cytosol)

26. (3R)-3-Hydroxybutanoyl-[acyl-carrier-protein] hydro-lyase
   (R)-3-Hydroxydecanoyl-[acyl-carrier protein] → (2E)-Decenoyl-[acp] + H2O  (cytosol)

27. Decanoyl-[acyl-carrier protein]:malonyl-[acyl-carrier-protein]
   Malonyl-acyl-carrierprotein- + Decanoyl-ACP → H+ + CO2 + ACP + 3-oxododecanoyl-acp  (cytosol)

28. Acetyl-CoA:carbon-dioxide ligase (ADP-forming)
   H2CO3 + ATP + Acetyl-CoA → Phosphate + Malonyl-CoA + H+ + ADP  (mitochondrion)

29. malonyl-ACP:[acyl-carrier-protein] transferase
   Malonyl-CoA + 2 H+ + ACP → Malonyl-acyl-carrierprotein- + CoA  (mitochondrion)

30. Acyl-[acyl-carrier-protein]:malonyl-[acyl-carrier-protein]
   Malonyl-acyl-carrierprotein- + Acetyl-ACP → H+ + CO2 + ACP + Acetoacetyl-ACP  (mitochondrion)

31. acetyl-CoA:[acyl-carrier-protein] S-acetyltransferase
   H+ + ACP + Acetyl-CoA → CoA + Acetyl-ACP  (mitochondrion)

32. (3R)-3-Hydroxybutanoyl-[acyl-carrier protein]:NADP+ oxidoreductase
   NADPH + H+ + Acetoacetyl-ACP → NADP + (R)-3-Hydroxybutanoyl-[acyl-carrier protein]  (mitochondrion)

33. (3R)-3-Hydroxybutanoyl-[acyl-carrier-protein] hydro-lyase
   (R)-3-Hydroxybutanoyl-[acyl-carrier protein] → H2O + But-2-enoyl-[acyl-carrier protein]  (mitochondrion)

34. dodecanoyl-[acyl-carrier-protein]:malonyl-[acyl-carrier-protein]
   Malonyl-acyl-carrierprotein- + Dodecanoyl-ACP → H+ + CO2 + ACP + 3-oxotetradecanoyl-acp  (mitochondrion)

35. (3R)-3-Hydroxytetradecanoyl-[acyl-carrier-protein]:NADP+
   NADPH + H+ + 3-oxotetradecanoyl-acp → NADP + HMA  (mitochondrion)

36. (3R)-3-Hydroxypalmitoyl-[acyl-carrier-protein] hydro-lyase
   HMA → (2E)-Tetradecenoyl-[acp] + H2O  (mitochondrion)

37. Tetradecanoyl-[acyl-carrier protein]:malonyl-CoA
   (2E)-Tetradecenoyl-[acp] + NADPH + H+ → Myristoyl-ACP + NADP  (mitochondrion)

38. Tetradecanoyl-[acyl-carrier protein]:malonyl-[acyl-carrier-protein]
   Myristoyl-ACP + Malonyl-acyl-carrierprotein- → H+ + CO2 + ACP + 3-oxohexadecanoyl-acp  (mitochondrion)

39. butyryl-[acyl-carrier protein]:malonyl-[acyl-carrier-protein]
   Malonyl-acyl-carrierprotein- + Butyryl-ACP → H+ + CO2 + ACP + 3-Oxohexanoyl-[acp]  (mitochondrion)

40. hexanoyl-[acyl-carrier protein]:malonyl-[acyl-carrier-protein]
   Malonyl-acyl-carrierprotein- + Hexanoyl-ACP → H+ + CO2 + ACP + 3-oxooctanoyl-acp  (mitochondrion)

41. (3R)-3-Hydroxyoctanoyl-[acyl-carrier-protein]:NADP+ oxidoreductase
   NADPH + H+ + 3-oxooctanoyl-acp → NADP + (R)-3-Hydroxyoctanoyl-[acyl-carrier protein]  (mitochondrion)

42. (3R)-3-Hydroxybutanoyl-[acyl-carrier-protein] hydro-lyase
   (R)-3-Hydroxyoctanoyl-[acyl-carrier protein] → (2E)-Octenoyl-[acp] + H2O  (mitochondrion)

43. Octanoyl-[acyl-carrier protein]:malonyl-CoA
   (2E)-Octenoyl-[acp] + NADPH + H+ → Octanoyl-ACP + NADP  (mitochondrion)

44. Octanoyl-[acyl-carrier protein]:malonyl-[acyl-carrier-protein]
   Octanoyl-ACP + Malonyl-acyl-carrierprotein- → H+ + CO2 + ACP + 3-oxodecanoyl-acp  (mitochondrion)

45. (3R)-3-Hydroxydecanoyl-[acyl-carrier-protein]:NADP+ oxidoreductase
   NADPH + H+ + 3-oxodecanoyl-acp → NADP + (R)-3-Hydroxydecanoyl-[acyl-carrier protein]  (mitochondrion)

46. (3R)-3-Hydroxybutanoyl-[acyl-carrier-protein] hydro-lyase
   (R)-3-Hydroxydecanoyl-[acyl-carrier protein] → (2E)-Decenoyl-[acp] + H2O  (mitochondrion)

47. Decanoyl-[acyl-carrier protein]:malonyl-[acyl-carrier-protein]
   Malonyl-acyl-carrierprotein- + Decanoyl-ACP → H+ + CO2 + ACP + 3-oxododecanoyl-acp  (mitochondrion)

48. Palmitate:CoA ligase (AMP-forming)
   Palmitate + CoA + ATP → Palmitoyl-CoA + H+ + PPi + AMP  (compartment p)

49. Butyryl-[acyl-carrier protein]:malonyl-CoA
   NADP + Butyryl-ACP → NADPH + H+ + But-2-enoyl-[acyl-carrier protein]  (cytosol)

50. (3R)-3-Hydroxypalmitoyl-[acyl-carrier-protein]:NADP+ oxidoreductase
   NADP + R-3-hydroxypalmitoyl-acyl-carrierprotein- → NADPH + H+ + 3-oxohexadecanoyl-acp  (cytosol)

51. (3R)-3-Hydroxypalmitoyl-[acyl-carrier-protein] hydro-lyase
   R-3-hydroxypalmitoyl-acyl-carrierprotein- → (2E)-Hexadecenoyl-[acp] + H2O  (cytosol)

52. Hexadecanoyl-[acyl-carrier protein:malonyl-CoA
   (2E)-Hexadecenoyl-[acp] + NADPH + H+ → NADP + hexadecanoyl-acp  (cytosol)

53. hexadecanoyl-ACP:[acyl-carrier-protein] transferase
   hexadecanoyl-acp + CoA → Palmitoyl-CoA + H+ + ACP  (cytosol)

54. Oleoyl-[acyl-carrier-protein] hydrolase
   hexadecanoyl-acp + H2O → Palmitate + 2 H+ + ACP  (cytosol)

55. Palmitate:CoA ligase (AMP-forming)
   Palmitate + CoA + ATP → Palmitoyl-CoA + H+ + PPi + AMP  (cytosol)

56. (3R)-3-Hydroxyhexanoyl-[acyl-carrier-protein]:NADP+ oxidoreductase
   NADP + D-3-Hydroxyhexanoyl-[acp] → NADPH + H+ + 3-Oxohexanoyl-[acp]  (cytosol)

57. (3R)-3-Hydroxybutanoyl-[acyl-carrier-protein] hydro-lyase
   D-3-Hydroxyhexanoyl-[acp] → (2E)-Hexenoyl-[acp] + H2O  (cytosol)

58. Hexanoyl-[acyl-carrier protein]:oxoacyl- and enoyl-reducing and
   (2E)-Hexenoyl-[acp] + NADPH + H+ → NADP + Hexanoyl-ACP  (cytosol)

59. Decanoyl-[acyl-carrier protein]:malonyl-CoA
   NADP + Decanoyl-ACP → (2E)-Decenoyl-[acp] + NADPH + H+  (cytosol)

60. (3R)-3-Hydroxydodecanoyl-[acyl-carrier-protein]:NADP+ oxidoreductase
   NADP + D-3-Hydroxydodecanoyl-[acp] → NADPH + H+ + 3-oxododecanoyl-acp  (cytosol)

61. (3R)-3-Hydroxybutanoyl-[acyl-carrier-protein] hydro-lyase
   D-3-Hydroxydodecanoyl-[acp] → (2E)-Dodecenoyl-[acp] + H2O  (cytosol)

62. Dodecanoyl-[acyl-carrier protein]: malonyl-CoA
   (2E)-Dodecenoyl-[acp] + NADPH + H+ → NADP + Dodecanoyl-ACP  (cytosol)

63. Butyryl-[acyl-carrier protein]:malonyl-CoA
   NADP + Butyryl-ACP → NADPH + H+ + But-2-enoyl-[acyl-carrier protein]  (mitochondrion)

64. (3R)-3-Hydroxypalmitoyl-[acyl-carrier-protein]:NADP+ oxidoreductase
   NADP + R-3-hydroxypalmitoyl-acyl-carrierprotein- → NADPH + H+ + 3-oxohexadecanoyl-acp  (mitochondrion)

65. (3R)-3-Hydroxypalmitoyl-[acyl-carrier-protein] hydro-lyase
   R-3-hydroxypalmitoyl-acyl-carrierprotein- → (2E)-Hexadecenoyl-[acp] + H2O  (mitochondrion)

66. Hexadecanoyl-[acyl-carrier protein:malonyl-CoA
   (2E)-Hexadecenoyl-[acp] + NADPH + H+ → NADP + hexadecanoyl-acp  (mitochondrion)

67. hexadecanoyl-ACP:[acyl-carrier-protein] transferase
   hexadecanoyl-acp + CoA → Palmitoyl-CoA + H+ + ACP  (mitochondrion)

68. (3R)-3-Hydroxyhexanoyl-[acyl-carrier-protein]:NADP+ oxidoreductase
   NADP + D-3-Hydroxyhexanoyl-[acp] → NADPH + H+ + 3-Oxohexanoyl-[acp]  (mitochondrion)

69. (3R)-3-Hydroxybutanoyl-[acyl-carrier-protein] hydro-lyase
   D-3-Hydroxyhexanoyl-[acp] → (2E)-Hexenoyl-[acp] + H2O  (mitochondrion)

70. Hexanoyl-[acyl-carrier protein]:oxoacyl- and enoyl-reducing and
   (2E)-Hexenoyl-[acp] + NADPH + H+ → NADP + Hexanoyl-ACP  (mitochondrion)

71. Decanoyl-[acyl-carrier protein]:malonyl-CoA
   NADP + Decanoyl-ACP → (2E)-Decenoyl-[acp] + NADPH + H+  (mitochondrion)

72. (3R)-3-Hydroxydodecanoyl-[acyl-carrier-protein]:NADP+ oxidoreductase
   NADP + D-3-Hydroxydodecanoyl-[acp] → NADPH + H+ + 3-oxododecanoyl-acp  (mitochondrion)

73. (3R)-3-Hydroxybutanoyl-[acyl-carrier-protein] hydro-lyase
   D-3-Hydroxydodecanoyl-[acp] → (2E)-Dodecenoyl-[acp] + H2O  (mitochondrion)

74. Dodecanoyl-[acyl-carrier protein]: malonyl-CoA
   (2E)-Dodecenoyl-[acp] + NADPH + H+ → NADP + Dodecanoyl-ACP  (mitochondrion)